One subsystem of Pseudomonas putida KT2440 merged with RP_model_1_4 (brsynth/rptools), a genome-scale metabolic model of Pseudomonas putida KT2440: 4 reactions and 5 genes.

1. R38D3B430, EC 4.2.1.9
   (2R,3R)-2,3-dihydroxy-3-methylpentanoate => H2O + (S)-3-methyl-2-oxopentanoate  (cytoplasm)
   Genes: ILVD_PSEPK

2. R910B980C, EC 2.6.1.42
   2-oxoglutarate + L-isoleucine <=> (S)-3-methyl-2-oxopentanoate + L-glutamate  (cytoplasm)
   Genes: Q88H54_PSEPK

3. R66AD227F, EC 2.2.1.6
   H(+) + 2-oxobutanoate + pyruvate => (S)-2-hydroxy-2-ethyl-3-oxobutanoate + CO2  (cytoplasm)
   Genes: Q88DY8_PSEPK and Q88DY9_PSEPK

4. RC3A215E7, EC 1.1.1.86
   (2R,3R)-2,3-dihydroxy-3-methylpentanoate + NADP(+) <=> H(+) + (S)-2-hydroxy-2-ethyl-3-oxobutanoate + NADPH  (cytoplasm)
   Genes: ILVC_PSEPK

Subsystem: metacyc:L-isoleucine biosynthesis I (from threonine)